EMBL GEMs Marinospirillum alkaliphilum DSM 21637: Glutamate metabolism
Organism: Marinospirillum alkaliphilum DSM 21637
7 reactions and 9 genes.
The model file names no subsystems; reactions are grouped by the subsystem or pathway that their identifiers have in BiGG, VMH, KEGG or MetaCyc, so a group may be only a fragment of its pathway.

1. Glutaminase, EC 6.3.5.5
   L-Glutamine + H2O → L-Glutamate + Ammonium  (periplasm)
   Genes: WP_072324664.1

2. Glutamine synthetase, EC 6.3.1.2
   ATP + L-Glutamate + Ammonium → ADP + L-Glutamine + H+ + Phosphate  (cytosol)
   Genes: WP_072324645.1 or WP_072325412.1

3. Glutaminase, EC 6.3.5.5
   L-Glutamine + H2O → L-Glutamate + Ammonium  (cytosol)
   Genes: WP_072324366.1

4. Glutamate Decarboxylase, EC 4.1.1.15
   L-Glutamate + H+ → 4-Aminobutanoate + CO2  (cytosol)
   Genes: WP_072325820.1

5. Glutamate dehydrogenase  NAD, EC 1.4.1.4
   L-Glutamate + H2O + NAD+ → 2-Oxoglutarate + H+ + NADH + Ammonium  (cytosol)
   Genes: WP_072326527.1

6. Glutamate dehydrogenase (NADP), EC 1.4.1.4
   L-Glutamate + H2O + NADP+ ⇌ 2-Oxoglutarate + H+ + NADPH + Ammonium  (cytosol)
   Genes: WP_072324803.1

7. Glutamate synthase (NADPH), EC 1.4.1.13
   2-Oxoglutarate + L-Glutamine + H+ + NADPH → 2 L-Glutamate + NADP+  (cytosol)
   Genes: WP_072325511.1 and WP_072325512.1

Genes: WP_072324645.1, WP_072325412.1, WP_072325820.1, WP_072326527.1, WP_072324803.1, WP_072324366.1, WP_072324664.1, WP_072325511.1, WP_072325512.1